EMBL GEMs Bifidobacterium choerinum LMG 10510: Reactions with no subsystem
Organism: Bifidobacterium choerinum LMG 10510
9 reactions and 6 genes.

1. Alcohol dehydrogenase (ethanol, NADP) (ALCD2yi), EC 1.1.1.71
   Acetaldehyde + H+ + Nicotinamide adenine dinucleotide phosphate - reduced => Ethanol + Nicotinamide adenine dinucleotide phosphate  (cytosol)
   Genes: WP_024541488.1

2. Cysteine transaminase irreversible (CYSTAi), EC 2.6.1.3
   L-Glutamate + Mercaptopyruvate => 2-Oxoglutarate + L-Cysteine  (cytosol)

3. SCYSSL (SCYSSL_1)
   2 Reduced glutathione + S-Sulfo-L-cysteine <=> L-Cysteine + Oxidized glutathione + H+ + Sulfite  (cytosol)

4. Biomass reaction (Growth)
   0.000215957 10-Formyltetrahydrofolate + 0.497466 L-Alanine + 0.000215957 S-Adenosyl-L-methionine + 0.286451 L-Arginine + 0.233442 L-Asparagine + 0.233442 L-Aspartate + 52.4155 ATP + 0.00504062 Calcium + 0.00504062 Chloride + 0.000557809 Coenzyme A + 9.68419e-05 Co2+ + 0.129292 CTP + 0.000686609 Cu2+ + 0.0886878 L-Cysteine + 0.0253397 DATP + 0.0261638 DCTP + 0.0261638 DGTP + 0.0253397 DTTP + 0.000215957 Flavin adenine dinucleotide oxidized + 0.00650293 Fe2+ + 0.00756142 Fe3+ + 0.254849 L-Glutamine + 0.254849 L-Glutamate + 0.59329 Glycine + 0.208303 GTP + 47.0666 H2O + 0.0917461 L-Histidine + 0.281354 L-Isoleucine + 0.189029 Potassium + 0.436303 L-Leucine + 0.332324 L-Lysine + 0.148832 L-Methionine + 0.00840103 Magnesium + 0.000215957 5,10-Methylenetetrahydrofolate + 0.000669178 Mn2+ + 9.68419e-05 Menaquinol 8 + 0.00177318 Nicotinamide adenine dinucleotide + 0.000432883 Nicotinamide adenine dinucleotide phosphate + 0.179414 L-Phenylalanine + 0.214074 L-Proline + 0.000215957 Pyridoxal 5'-phosphate + 0.000215957 Riboflavin + 0.208977 L-Serine + 0.004201 Sulfate + 0.000215957 5,6,7,8-Tetrahydrofolate + 0.000215957 Thiamine diphosphate + 0.245675 L-Threonine + 0.0550478 L-Tryptophan + 0.133541 L-Tyrosine + 0.0968419 Undecaprenyl-diphospho-N-acetylmuramoyl-(N-acetylglucosamine)-L-ala-D-glu-meso-2,6-diaminopimeloyl-D-ala-D-ala + 0.139553 UTP + 0.409798 L-Valine + 0.000330231 Zinc => 52.2462 ADP + 52.2462 H+ + 52.242 Phosphate + 0.749462 Diphosphate  (cytosol)

5. Acetohydroxy acid isomeroreductase (KARA1i), EC 1.1.1.86
   (S)-2-Acetolactate + H+ + Nicotinamide adenine dinucleotide phosphate - reduced => (R)-2,3-Dihydroxy-3-methylbutanoate + Nicotinamide adenine dinucleotide phosphate  (cytosol)
   Genes: WP_024541469.1

6. Nicotinate phosphoribosyltransferase (NCTPPRT)
   Nicotinate D-ribonucleotide + Diphosphate <=> H+ + Nicotinate + 5-Phospho-alpha-D-ribose 1-diphosphate  (cytosol)
   Genes: WP_024541075.1

7. Phosphoglycerate kinase (PGK_1)
   3-Phospho-D-glyceroyl phosphate + ADP <=> 3-Phospho-D-glycerate + ATP  (cytosol)
   Genes: WP_024541323.1

8. Phosphoglycerate mutase (PGM_1), EC 5.4.2.12
   3-Phospho-D-glycerate <=> D-Glycerate 2-phosphate  (cytosol)
   Genes: WP_024540892.1

9. PPGKr, EC 3.1.3.9
   D-Glucose 6-phosphate + H2O => D-Glucose + Phosphate  (cytosol)
   Genes: WP_024540832.1

Genes: WP_024541488.1, WP_024541469.1, WP_024541075.1, WP_024541323.1, WP_024540892.1, WP_024540832.1